Alternate Carbon and Nitrogen source, Dipeptide Metabolism in an organism or community that the file does not name
Subsystem of SRR9222088.asm1 (Gibbons-Lab/2021_microbiome_course_data), a genome-scale metabolic model of an organism or community that the file does not name. It holds 13 reactions and 2 genes.
The model file names no subsystems; reactions are grouped by the subsystem or pathway that their identifiers have in BiGG, VMH, KEGG or MetaCyc, so a group may be only a fragment of its pathway.

reaction | equation | compartment | EC | gene rule | PMID
AMPTASEAH: Aminopeptidase  Ala His | L alaninylhistidine + H2O -> L-Alanine + L-Histidine | cytosol | - | k141_301_1 or k141_44_81 | -
AMPTASEAL: Aminopeptidase  Ala Leu | L alaninylleucine + H2O -> L-Alanine + L-Leucine | cytosol | - | k141_301_1 or k141_44_81 | -
LEULEULAPc: Hydrolysis of Leucylleucine in the small intestine for cellular uptake | H2O + Leucylleucine <-> 2 L-Leucine | cytosol | 3.4.13 | k141_301_1 or k141_44_81 | -
AMPTASEAT: Aminopeptidase  Ala Thr | L alaninylthreonine + H2O -> L-Alanine + L-Threonine | cytosol | - | k141_301_1 or k141_44_81 | -
AMPTASEATRP: Aminopeptidase  Ala Trp | L alaninyltryptophan + H2O -> L-Alanine + L-Tryptophan | cytosol | - | k141_301_1 or k141_44_81 | -
AMPTASEGGLN: Aminopeptidase  Gly Gln | L glycinylglutamine + H2O -> L-Glutamine + Glycine | cytosol | - | k141_301_1 or k141_44_81 | -
AMPTASEGGLU: Aminopeptidase  Gly Glu | L glycinylglutamate + H2O -> L-Glutamate + Glycine | cytosol | - | k141_301_1 or k141_44_81 | -
AMPTASEGM: Aminopeptidase  Gly Met | L Glycinylmethionine + H2O -> Glycine + L-Methionine | cytosol | - | k141_301_1 or k141_44_81 | -
AMPTASEGS: Aminopeptidase  Gly Ser | L glycinylserine + H2O -> Glycine + L-Serine | cytosol | - | k141_301_1 or k141_44_81 | -
AMPTASEHG: Aminopeptidase  His Gly | H2O + L histidinylglycine -> Glycine + L-Histidine | cytosol | - | k141_301_1 or k141_44_81 | -
AMPTASEHH: Aminopeptidase  His His | H2O + L histidinylhistidine -> 2 L-Histidine | cytosol | - | k141_301_1 or k141_44_81 | -
GLYGLYCNc: Hydrolysis of glycylycine for uptake | Glycylglycine + H2O -> 2 Glycine | cytosol | - | k141_301_1 or k141_44_81 | -
GLYPHEHYc: Hydrolysis of glycylphenylalanine | Glycylphenylalanine + H2O -> Glycine + L-Phenylalanine | cytosol | 3.4.11.2 | k141_301_1 or k141_44_81 | -

Genes: k141_301_1, k141_44_81